# De Novo Triacylglycerol Biosynthesis TG(20:4(5Z,8Z,11Z,14Z)/18:1(11Z)/20:4(8Z,11Z,14Z,17Z)) (PW158775)

Organism: Bos taurus
Category: Metabolic
Propagated by homology from PW025687

## Summary
A triglyceride (TG, triacylglycerol, TAG, or triacylglyceride) is an ester derived from glycerol and three fatty acids. Triglycerides are the main constituents of body fat in humans and other animals, as well as vegetable fat. They are also present in the blood to enable the bidirectional transference of adipose fat and blood glucose from the liver, and are a major component of human skin oils. (Wikipedia) De novo biosynthesis of triglycerides is also known as the phosphatidic acid pathway, and it is mainly associated with the liver and adipose tissue. All membrane-localized enzymes are coloured dark green in the image. First, dihydroxyacetone phosphate (or glycerone phosphate) from glycolysis is used by the cytosolic enzyme glycerol-3-phosphate dehydrogenase [NAD(+)] to synthesize sn-glycerol 3-phosphate. Second, the mitochondrial outer membrane enzyme glycerol-3-phosphate acyltransferase esterifies an acyl-group to the sn-1 position of sn-glycerol 3-phosphate to form 1-acyl-sn-glycerol 3-phosphate (lysophosphatidic acid or LPA). The next three steps are localized to the endoplasmic reticulum membrane. The enzyme 1-acyl-sn-glycerol-3-phosphate acyltransferase converts LPA into phosphatidic acid (1,2-diacyl-sn-glycerol 3-phosphate) by esterifying an acyl-group to the sn-2 position of the glycerol backbone. Next, magnesium-dependent phosphatidate phosphatase catalyzes the conversion of phosphatidic acid into diacylglycerol. Last, the enzyme diacylglycerol O-acyltransferase synthesizes triacylglycerol from diacylglycerol and a fatty acyl-CoA.

## Reactions among these elements
1. Dihydroxyacetone phosphate + NADH => Glycerol 3-phosphate + NAD; catalyst: Glycerol-3-phosphate dehydrogenase [NAD(+)], cytoplasmic (GPD1)
2. Arachidonyl-CoA + Glycerol 3-phosphate => Coenzyme A + LysoPA(20:4(5Z,8Z,11Z,14Z)/0:0); catalyst: Glycerol-3-phosphate acyltransferase (GNPAT)
3. LysoPA(20:4(5Z,8Z,11Z,14Z)/0:0) + cis-Vaccenoyl-CoA => Coenzyme A + PA(20:4(5Z,8Z,11Z,14Z)/18:1(11Z)); catalyst: 1-Acyl-sn-glycerol-3-phosphate acyltransferase
4. PA(20:4(5Z,8Z,11Z,14Z)/18:1(11Z)) + Water => DG(20:4(5Z,8Z,11Z,14Z)/18:1(11Z)/0:0) + Phosphate; catalyst: Phosphatidate phosphatase
5. DG(20:4(5Z,8Z,11Z,14Z)/18:1(11Z)/0:0) + Eicosatetraenoyl-CoA => TG(20:4(5Z,8Z,11Z,14Z)/18:1(11Z)/20:4(8Z,11Z,14Z,17Z)) + Coenzyme A; catalyst: Diacylglycerol O-acyltransferase

## Proteins
Glycerol-3-phosphate dehydrogenase [NAD(+)], cytoplasmic (GPD1, Q5EA88)

## Metabolites
Arachidonyl-CoA; cis-Vaccenoyl-CoA; Coenzyme A; DG(20:4(5Z,8Z,11Z,14Z)/18:1(11Z)/0:0); Dihydroxyacetone phosphate; Eicosatetraenoyl-CoA; Glycerol 3-phosphate; Hydrogen Ion; LysoPA(20:4(5Z,8Z,11Z,14Z)/0:0); NAD; NADH; PA(20:4(5Z,8Z,11Z,14Z)/18:1(11Z)); Phosphate; TG(20:4(5Z,8Z,11Z,14Z)/18:1(11Z)/20:4(8Z,11Z,14Z,17Z)); Water